# Biosynthesis of cofactors - Francisella tularensis subsp. tularensis TIGB03
KEGG pathway ftg01240
Organism: Francisella tularensis subsp. tularensis TIGB03 (Prokaryotes > Bacteria > other Gammaproteobacteria > Francisella)
The steps and any description are KEGG's general ones. This genome's genes are matched to them by orthology.
Class: Pathway map

Pimeloyl-ACP biosynthesis, BioC-BioH pathway, malonyl-ACP => pimeloyl-ACP (module M00572, complete in this genome):
(1) Malonyl-[acyl-carrier protein] => Malonyl-[acp] methyl ester. S-Adenosyl-L-methionine + Malonyl-[acyl-carrier protein] <=> S-Adenosyl-L-homocysteine + Malonyl-[acp] methyl ester (R09543, EC 2.1.1.197). Catalysed by malonyl-CoA O-methyltransferase: bioC (FTU_0973).
(2) Malonyl-[acp] methyl ester => 3-Ketoglutaryl-[acp] methyl ester. Malonyl-[acp] methyl ester + Malonyl-[acyl-carrier protein] <=> 3-Ketoglutaryl-[acp] methyl ester + CO2 + Acyl-carrier protein (R10115, EC 2.3.1.179). Catalysed by 3-oxoacyl-[acyl-carrier-protein] synthase II: fabF (FTU_1401).
(3) 3-Ketoglutaryl-[acp] methyl ester => 3-Hydroxyglutaryl-[acp] methyl ester. 3-Ketoglutaryl-[acp] methyl ester + NADPH + H+ <=> 3-Hydroxyglutaryl-[acp] methyl ester + NADP+ (R10116, EC 1.1.1.100). Catalysed by 3-oxoacyl-[acyl-carrier protein] reductase: FTU_0997, fabG (FTU_1399).
(4) 3-Hydroxyglutaryl-[acp] methyl ester => Enoylglutaryl-[acp] methyl ester. 3-Hydroxyglutaryl-[acp] methyl ester <=> Enoylglutaryl-[acp] methyl ester + H2O (R10117, EC 4.2.1.59). Catalysed by 3-hydroxyacyl-[acyl-carrier-protein] dehydratase: fabZ (FTU_1583).
(5) Enoylglutaryl-[acp] methyl ester => Glutaryl-[acp] methyl ester. Enoylglutaryl-[acp] methyl ester + NADPH + H+ <=> Glutaryl-[acp] methyl ester + NADP+ (R10118, EC 1.3.1.10). Catalysed by enoyl-[acyl-carrier protein] reductase I: fabI (FTU_0822).
(6) Glutaryl-[acp] methyl ester => 3-Ketopimeloyl-[acp] methyl ester. Glutaryl-[acp] methyl ester + Malonyl-[acyl-carrier protein] <=> 3-Ketopimeloyl-[acp] methyl ester + CO2 + Acyl-carrier protein (R10119, EC 2.3.1.179). Catalysed by 3-oxoacyl-[acyl-carrier-protein] synthase II: fabF.
(7) 3-Ketopimeloyl-[acp] methyl ester => 3-Hydroxypimeloyl-[acp] methyl ester. 3-Ketopimeloyl-[acp] methyl ester + NADPH + H+ <=> 3-Hydroxypimeloyl-[acp] methyl ester + NADP+ (R10120, EC 1.1.1.100). Catalysed by 3-oxoacyl-[acyl-carrier protein] reductase: FTU_0997, fabG.
(8) 3-Hydroxypimeloyl-[acp] methyl ester => Enoylpimeloyl-[acp] methyl ester. 3-Hydroxypimeloyl-[acp] methyl ester <=> Enoylpimeloyl-[acp] methyl ester + H2O (R10121, EC 4.2.1.59). Catalysed by 3-hydroxyacyl-[acyl-carrier-protein] dehydratase: fabZ.
(9) Enoylpimeloyl-[acp] methyl ester => Pimeloyl-[acyl-carrier protein] methyl ester. Enoylpimeloyl-[acp] methyl ester + NADPH + H+ <=> Pimeloyl-[acyl-carrier protein] methyl ester + NADP+ (R10122, EC 1.3.1.10). Catalysed by enoyl-[acyl-carrier protein] reductase I: fabI.
(10) Pimeloyl-[acyl-carrier protein] methyl ester => Pimeloyl-[acyl-carrier protein]. Pimeloyl-[acyl-carrier protein] methyl ester + H2O <=> Pimeloyl-[acyl-carrier protein] + Methanol (R09725, EC 3.1.1.85). Catalysed by pimeloyl-[acyl-carrier protein] methyl ester esterase: FTU_0979.

Pyrimidine ribonucleotide biosynthesis, UMP => UDP/UTP,CDP/CTP (module M00052, complete in this genome):
(1) UMP <=> UDP. ATP + UMP <=> ADP + UDP (R00158, EC 2.7.4.22). Catalysed by uridylate kinase: pyrH1 (FTU_0294), pyrH2 (FTU_0377).
(2) UDP <=> UTP. ATP + UDP <=> ADP + UTP (R00156, EC 2.7.4.6). Catalysed by nucleoside-diphosphate kinase: ndk (FTU_0430).
(3) UTP => CTP. ATP + UTP + Ammonia <=> ADP + Orthophosphate + CTP (R00571, EC 6.3.4.2). Catalysed by CTP synthase: pyrG (FTU_0431). Alternatively: ATP + UTP + L-Glutamine + H2O <=> ADP + Orthophosphate + CTP + L-Glutamate (R00573, EC 6.3.4.2). Catalysed by CTP synthase: pyrG.
(4) CTP <=> CDP. ATP + CDP <=> ADP + CTP (R00570, EC 2.7.4.6). Catalysed by nucleoside-diphosphate kinase: ndk.

Coenzyme A biosynthesis, pantothenate => CoA (module M00120, complete in this genome):
(1) Pantothenate => D-4'-Phosphopantothenate. ATP + Pantothenate <=> ADP + D-4'-Phosphopantothenate (R03018, EC 2.7.1.33). Catalysed by type III pantothenate kinase: FTU_0104, FTU_1415.
(2) D-4'-Phosphopantothenate => (R)-4'-Phosphopantothenoyl-L-cysteine. CTP + D-4'-Phosphopantothenate + L-Cysteine <=> CMP + Diphosphate + (R)-4'-Phosphopantothenoyl-L-cysteine (R04231, EC 6.3.2.5). Catalysed by phosphopantothenoylcysteine decarboxylase / phosphopantothenate---cysteine ligase: dfp (FTU_1180).
(3) (R)-4'-Phosphopantothenoyl-L-cysteine => Pantetheine 4'-phosphate. (R)-4'-Phosphopantothenoyl-L-cysteine <=> Pantetheine 4'-phosphate + CO2 (R03269, EC 4.1.1.36). Catalysed by phosphopantothenoylcysteine decarboxylase / phosphopantothenate---cysteine ligase: dfp.
(4) Pantetheine 4'-phosphate => Dephospho-CoA. ATP + Pantetheine 4'-phosphate <=> Diphosphate + Dephospho-CoA (R03035, EC 2.7.7.3). Catalysed by pantetheine-phosphate adenylyltransferase: coaD (FTU_0626).
(5) Dephospho-CoA => CoA. ATP + Dephospho-CoA <=> ADP + CoA (R00130, EC 2.7.1.24). Catalysed by dephospho-CoA kinase: coaE (FTU_1502).

Biotin biosynthesis, pimeloyl-ACP/CoA => biotin (module M00123, complete in this genome):
(1) Pimeloyl-[acyl-carrier protein] => 8-Amino-7-oxononanoate. Pimeloyl-[acyl-carrier protein] + L-Alanine <=> 8-Amino-7-oxononanoate + Acyl-carrier protein + CO2 (R10124, EC 2.3.1.47). Catalysed by 8-amino-7-oxononanoate synthase: bioF (FTU_0974).
(2) New starting compound: Pimeloyl-CoA => 8-Amino-7-oxononanoate. Pimeloyl-CoA + L-Alanine <=> 8-Amino-7-oxononanoate + CoA + CO2 (R03210, EC 2.3.1.47). Catalysed by 8-amino-7-oxononanoate synthase: bioF.
(3) 8-Amino-7-oxononanoate => 7,8-Diaminononanoate. S-Adenosyl-L-methionine + 8-Amino-7-oxononanoate <=> S-Adenosyl-4-methylthio-2-oxobutanoate + 7,8-Diaminononanoate (R03231, EC 2.6.1.62). Catalysed by adenosylmethionine---8-amino-7-oxononanoate aminotransferase: bioA (FTU_0976).
(4) 7,8-Diaminononanoate => Dethiobiotin. ATP + 7,8-Diaminononanoate + CO2 <=> ADP + Orthophosphate + Dethiobiotin (R03182, EC 6.3.3.3). Catalysed by dethiobiotin synthetase: bioD (FTU_0972).
(5) Dethiobiotin => Biotin. Dethiobiotin + Sulfur donor + 2 S-Adenosyl-L-methionine + 2 e- + 2 H+ <=> Biotin + 2 L-Methionine + 2 5'-Deoxyadenosine (R01078, EC 2.8.1.6). Catalysed by biotin synthase: bioB (FTU_0975).

Adenine ribonucleotide biosynthesis, IMP => ADP,ATP (module M00049, complete in this genome):
(1) IMP => N6-(1,2-Dicarboxyethyl)-AMP. GTP + IMP + L-Aspartate <=> GDP + Orthophosphate + N6-(1,2-Dicarboxyethyl)-AMP (R01135, EC 6.3.4.4). Catalysed by adenylosuccinate synthase: purA (FTU_0191).
(2) N6-(1,2-Dicarboxyethyl)-AMP => AMP. N6-(1,2-Dicarboxyethyl)-AMP <=> Fumarate + AMP (R01083, EC 4.3.2.2). Catalysed by adenylosuccinate lyase: purB (FTU_0013).
(3) AMP => ADP. ATP + AMP <=> 2 ADP (R00127, EC 2.7.4.3). Catalysed by adenylate kinase: adk (FTU_1194).
(4) ADP => ATP. ATP + NDP <=> ADP + Nucleoside triphosphate (R00331, EC 2.7.4.6). Catalysed by nucleoside-diphosphate kinase: ndk.

Lipoic acid biosynthesis, plants and bacteria, octanoyl-ACP => dihydrolipoyl-E2/H (module M00881, complete in this genome):
(1) Octanoyl-[acp] => [Lipoyl-carrier protein E2]-N6-octanoyl-L-lysine. Octanoyl-[acp] + Lipoyl-carrier protein E2 <=> [Lipoyl-carrier protein E2]-N6-octanoyl-L-lysine + Acyl-carrier protein (R12427, EC 2.3.1.181). Catalysed by lipoyl(octanoyl) transferase: lipB (FTU_1071).
(2) [Lipoyl-carrier protein E2]-N6-octanoyl-L-lysine => Enzyme N6-(dihydrolipoyl)lysine. [Lipoyl-carrier protein E2]-N6-octanoyl-L-lysine + [Fe-S] cluster scaffold protein carrying a [4Fe-4S]2+ cluster + 2 S-Adenosyl-L-methionine + 2 Reduced [2Fe-2S] ferredoxin + 8 H+ <=> Enzyme N6-(dihydrolipoyl)lysine + [Fe-S] cluster scaffold protein + 2 Hydrogen sulfide + 4 Fe2+ + 2 L-Methionine + 2 5'-Deoxyadenosine + 2 Oxidized [2Fe-2S] ferredoxin (R12423, EC 2.8.1.8). Catalysed by lipoyl synthase: lipA (FTU_0697).
(3) From the substrate of step 1: Octanoyl-[acp] => [Glycine cleavage system H]-N6-octanoyl-L-lysine. Octanoyl-[acp] + Glycine cleavage system H <=> [Glycine cleavage system H]-N6-octanoyl-L-lysine + Acyl-carrier protein (R12428, EC 2.3.1.181). Catalysed by lipoyl(octanoyl) transferase: lipB.
(4) [Glycine cleavage system H]-N6-octanoyl-L-lysine => Dihydrolipoylprotein. [Glycine cleavage system H]-N6-octanoyl-L-lysine + [Fe-S] cluster scaffold protein carrying a [4Fe-4S]2+ cluster + 2 S-Adenosyl-L-methionine + 2 Reduced [2Fe-2S] ferredoxin + 8 H+ <=> Dihydrolipoylprotein + [Fe-S] cluster scaffold protein + 2 Hydrogen sulfide + 4 Fe2+ + 2 L-Methionine + 2 5'-Deoxyadenosine + 2 Oxidized [2Fe-2S] ferredoxin (R12424, EC 2.8.1.8). Catalysed by lipoyl synthase: lipA.

Glutathione biosynthesis, glutamate => glutathione (module M00118, complete in this genome):
(1) L-Glutamate => gamma-L-Glutamyl-L-cysteine. ATP + L-Glutamate + L-Cysteine <=> ADP + Orthophosphate + gamma-L-Glutamyl-L-cysteine (R00894, EC 6.3.2.2). Catalysed by glutamate---cysteine ligase: gshA (FTU_0424).
(2) gamma-L-Glutamyl-L-cysteine => Glutathione. ATP + gamma-L-Glutamyl-L-cysteine + Glycine <=> ADP + Orthophosphate + Glutathione (R00497, EC 6.3.2.3). Catalysed by glutathione synthase: gshB (FTU_0964).

Heme biosynthesis, plants and bacteria, glutamate => heme (module M00121, partly present):
(1) L-Glutamate => L-Glutamyl-tRNA(Glu). tRNA(Glu) + L-Glutamate + ATP <=> L-Glutamyl-tRNA(Glu) + Diphosphate + AMP (R05578, EC 6.1.1.17). Catalysed by glutamyl-tRNA synthetase: gltX1 (FTU_0287), gltX2 (FTU_0370).
(2) L-Glutamyl-tRNA(Glu) => (S)-4-Amino-5-oxopentanoate. L-Glutamyl-tRNA(Glu) + NADPH + H+ <=> (S)-4-Amino-5-oxopentanoate + tRNA(Glu) + NADP+ (R04109, EC 1.2.1.70). Catalysed by glutamyl-tRNA reductase: hemA (FTU_0157).
(3) (S)-4-Amino-5-oxopentanoate => 5-Aminolevulinate. 5-Aminolevulinate <=> (S)-4-Amino-5-oxopentanoate (R02272, EC 5.4.3.8). Catalysed by glutamate-1-semialdehyde 2,1-aminomutase: hemL (FTU_0965).
(4) 5-Aminolevulinate => Porphobilinogen. 2 5-Aminolevulinate <=> Porphobilinogen + 2 H2O (R00036, EC 4.2.1.24). Catalysed by porphobilinogen synthase: hemB (FTU_0513).
(5) Porphobilinogen => Hydroxymethylbilane. 4 Porphobilinogen + H2O <=> Hydroxymethylbilane + 4 Ammonia (R00084, EC 2.5.1.61). Catalysed by hydroxymethylbilane synthase: hemC (FTU_0241).
(6) Hydroxymethylbilane => Uroporphyrinogen III. Hydroxymethylbilane <=> Uroporphyrinogen III + H2O (R03165, EC 4.2.1.75). Catalysed by uroporphyrinogen-III synthase: hemD (FTU_1430).
(7) Uroporphyrinogen III => Coproporphyrinogen III. Uroporphyrinogen III <=> Coproporphyrinogen III + 4 CO2 (R03197, EC 4.1.1.37). Catalysed by uroporphyrinogen decarboxylase: hemE (FTU_0043).
(8) Coproporphyrinogen III => Protoporphyrinogen IX. Coproporphyrinogen III + Oxygen <=> Protoporphyrinogen IX + 2 CO2 + 2 H2O (R03220, EC 1.3.3.3). Catalysed by coproporphyrinogen III oxidase: hemF (FTU_1101).
(9) Protoporphyrinogen IX => Protoporphyrin. Reaction R03222 or R09489 or R12605. No gene is listed for this step.
(10) Protoporphyrin => Heme. Protoporphyrin + Fe2+ <=> Heme + 2 H+ (R00310, EC 4.98.1.1). Catalysed by protoporphyrin/coproporphyrin ferrochelatase: hemH (FTU_1172).

Riboflavin biosynthesis, plants and bacteria, GTP => riboflavin/FMN/FAD (module M00125, partly present):
(1) GTP => 2,5-Diamino-6-(5-phospho-D-ribosylamino)pyrimidin-4(3H)-one. GTP + 4 H2O <=> Formate + 2,5-Diamino-6-(5-phospho-D-ribosylamino)pyrimidin-4(3H)-one + 2 Orthophosphate (R00425, EC 3.5.4.25). Catalysed by 3,4-dihydroxy 2-butanone 4-phosphate synthase / GTP cyclohydrolase II: ribA (FTU_1677).
(2) 2,5-Diamino-6-(5-phospho-D-ribosylamino)pyrimidin-4(3H)-one => 5-Amino-6-(5'-phosphoribosylamino)uracil. 2,5-Diamino-6-(5-phospho-D-ribosylamino)pyrimidin-4(3H)-one + H2O <=> 5-Amino-6-(5'-phosphoribosylamino)uracil + Ammonia (R03459, EC 3.5.4.26). Catalysed by diaminohydroxyphosphoribosylaminopyrimidine deaminase / 5-amino-6-(5-phosphoribosylamino)uracil reductase: ribD (FTU_1675).
(3) 5-Amino-6-(5'-phosphoribosylamino)uracil => 5-Amino-6-(5'-phospho-D-ribitylamino)uracil. 5-Amino-6-(5'-phospho-D-ribitylamino)uracil + NADP+ <=> 5-Amino-6-(5'-phosphoribosylamino)uracil + NADPH + H+ (R03458, EC 1.1.1.193). Catalysed by diaminohydroxyphosphoribosylaminopyrimidine deaminase / 5-amino-6-(5-phosphoribosylamino)uracil reductase: ribD.
(4) 5-Amino-6-(5'-phospho-D-ribitylamino)uracil => 5-Amino-6-(1-D-ribitylamino)uracil. Reaction R07280. No gene is listed for this step.
(5) New starting compound: D-Ribulose 5-phosphate => L-3,4-Dihydroxybutan-2-one 4-phosphate. D-Ribulose 5-phosphate <=> L-3,4-Dihydroxybutan-2-one 4-phosphate + Formate (R07281, EC 4.1.99.12). Catalysed by 3,4-dihydroxy 2-butanone 4-phosphate synthase / GTP cyclohydrolase II: ribA.
(6) 5-Amino-6-(1-D-ribitylamino)uracil + L-3,4-Dihydroxybutan-2-one 4-phosphate => 6,7-Dimethyl-8-(D-ribityl)lumazine. 5-Amino-6-(1-D-ribitylamino)uracil + L-3,4-Dihydroxybutan-2-one 4-phosphate <=> 6,7-Dimethyl-8-(D-ribityl)lumazine + 2 H2O + Orthophosphate (R04457, EC 2.5.1.78). Catalysed by 6,7-dimethyl-8-ribityllumazine synthase: ribH (FTU_1678).
(7) 6,7-Dimethyl-8-(D-ribityl)lumazine => Riboflavin. 2 6,7-Dimethyl-8-(D-ribityl)lumazine <=> Riboflavin + 5-Amino-6-(1-D-ribitylamino)uracil (R00066, EC 2.5.1.9). Catalysed by riboflavin synthase: ribB (FTU_1676).
(8) Riboflavin => FMN. ATP + Riboflavin <=> ADP + FMN (R00549, EC 2.7.1.26). Catalysed by riboflavin kinase / FMN adenylyltransferase: ribF (FTU_0955).
(9) FMN => FAD. ATP + FMN <=> Diphosphate + FAD (R00161, EC 2.7.7.2). Catalysed by riboflavin kinase / FMN adenylyltransferase: ribF.

Ubiquinone biosynthesis, prokaryotes, chorismate (+ polyprenyl-PP) => ubiquinol (module M00117, partly present):
(1) Chorismate <=> 4-Hydroxybenzoate. 4-Hydroxybenzoate + Pyruvate <=> Chorismate (R01302, EC 4.1.3.40). Catalysed by chorismate lyase: FTU_0895.
(2) 4-Hydroxybenzoate + all-trans-Polyprenyl diphosphate => 4-Hydroxy-3-polyprenylbenzoate. all-trans-Polyprenyl diphosphate + 4-Hydroxybenzoate <=> 4-Hydroxy-3-polyprenylbenzoate + Diphosphate (R05000, EC 2.5.1.39). Catalysed by 4-hydroxybenzoate polyprenyltransferase: ubiA (FTU_0894).
(3) 4-Hydroxy-3-polyprenylbenzoate => 2-Polyprenylphenol. Reaction R04985. No gene is listed for this step.
(4) 2-Polyprenylphenol => 2-Polyprenyl-6-hydroxyphenol. 2-Polyprenylphenol + NADPH + H+ + Oxygen <=> 2-Polyprenyl-6-hydroxyphenol + NADP+ + H2O (R08768, EC 1.14.13.240). Catalysed by 2-polyprenylphenol 6-hydroxylase: visC (FTU_1249).
(5) 2-Polyprenyl-6-hydroxyphenol => 2-Polyprenyl-6-methoxyphenol. 2-Polyprenyl-6-hydroxyphenol + S-Adenosyl-L-methionine <=> 2-Polyprenyl-6-methoxyphenol + S-Adenosyl-L-homocysteine (R08769, EC 2.1.1.222). Catalysed by 2-polyprenyl-6-hydroxyphenyl methylase / 3-demethylubiquinone-9 3-methyltransferase: ubiG (FTU_1601).
(6) 2-Polyprenyl-6-methoxyphenol => 2-Methoxy-6-all-trans-polyprenyl-1,4-benzoquinol. 2-Polyprenyl-6-methoxyphenol + Oxygen <=> 2-Methoxy-6-all-trans-polyprenyl-1,4-benzoquinol + H2O (R12658, EC 1.14.13.-). Catalysed by 2-octaprenyl-6-methoxyphenol hydroxylase: ubiH (FTU_1250).
(7) 2-Methoxy-6-all-trans-polyprenyl-1,4-benzoquinol => 5-Methoxy-2-methyl-3-(all-trans-polyprenyl)benzene-1,4-diol. S-Adenosyl-L-methionine + 2-Methoxy-6-all-trans-polyprenyl-1,4-benzoquinol <=> S-Adenosyl-L-homocysteine + 5-Methoxy-2-methyl-3-(all-trans-polyprenyl)benzene-1,4-diol (R09737, EC 2.1.1.201). Catalysed by demethylmenaquinone methyltransferase / 2-methoxy-6-polyprenyl-1,4-benzoquinol methylase: ubiE (FTU_1323).
(8) 5-Methoxy-2-methyl-3-(all-trans-polyprenyl)benzene-1,4-diol => 3-Demethylubiquinol. 5-Methoxy-2-methyl-3-(all-trans-polyprenyl)benzene-1,4-diol + Reduced acceptor + Oxygen <=> 3-Demethylubiquinol + Acceptor + H2O (R12067, EC 1.14.99.60). Catalysed by 3-demethoxyubiquinol 3-hydroxylase: FTU_0584.
(9) 3-Demethylubiquinol => Ubiquinol. S-Adenosyl-L-methionine + 3-Demethylubiquinol <=> S-Adenosyl-L-homocysteine + Ubiquinol (R12657, EC 2.1.1.64). Catalysed by 2-polyprenyl-6-hydroxyphenyl methylase / 3-demethylubiquinone-9 3-methyltransferase: ubiG.

Tetrahydrofolate biosynthesis, mediated by ribA and trpF, GTP => THF (module M00840, partly present):
(1) GTP => 2,5-Diamino-6-(5-phospho-D-ribosylamino)pyrimidin-4(3H)-one. Reaction R00425 (ribA), as in step 1 of module M00125.
(2) 2,5-Diamino-6-(5-phospho-D-ribosylamino)pyrimidin-4(3H)-one => Dihydroneopterin phosphate. Reaction R11072. No gene is listed for this step.
(3) Dihydroneopterin phosphate => 7,8-Dihydroneopterin. Reaction R04621. No gene is listed for this step.
(4) 7,8-Dihydroneopterin => 6-(Hydroxymethyl)-7,8-dihydropterin. 7,8-Dihydroneopterin <=> Glycolaldehyde + 6-(Hydroxymethyl)-7,8-dihydropterin (R03504, EC 4.1.2.25). Catalysed by 7,8-dihydroneopterin aldolase/epimerase/oxygenase: folB (FTU_0981).
(5) 6-(Hydroxymethyl)-7,8-dihydropterin => 6-Hydroxymethyl-7,8-dihydropterin diphosphate. ATP + 6-(Hydroxymethyl)-7,8-dihydropterin <=> AMP + 6-Hydroxymethyl-7,8-dihydropterin diphosphate (R03503, EC 2.7.6.3). Catalysed by 2-amino-4-hydroxy-6-hydroxymethyldihydropteridine diphosphokinase / dihydropteroate synthase: folK (FTU_0980).
(6) From the product of step 4: 6-(Hydroxymethyl)-7,8-dihydropterin => Dihydropteroate. 6-(Hydroxymethyl)-7,8-dihydropterin + 4-Aminobenzoate <=> Dihydropteroate + H2O (R03066, EC 2.5.1.15). Catalysed by 2-amino-4-hydroxy-6-hydroxymethyldihydropteridine diphosphokinase / dihydropteroate synthase: folK.
(7) From the product of step 5: 6-Hydroxymethyl-7,8-dihydropterin diphosphate => Dihydropteroate. 6-Hydroxymethyl-7,8-dihydropterin diphosphate + 4-Aminobenzoate <=> Diphosphate + Dihydropteroate (R03067, EC 2.5.1.15). Catalysed by 2-amino-4-hydroxy-6-hydroxymethyldihydropteridine diphosphokinase / dihydropteroate synthase: folK.
(8) Dihydropteroate => Dihydrofolate. ATP + Dihydropteroate + L-Glutamate <=> ADP + Orthophosphate + Dihydrofolate (R02237, EC 6.3.2.12, 6.3.2.17). Catalysed by dihydrofolate synthase / folylpolyglutamate synthase: folC (FTU_0428).
(9) Dihydrofolate <=> Tetrahydrofolate. Tetrahydrofolate + NAD+ <=> Dihydrofolate + NADH + H+ (R00936, EC 1.5.1.3). Catalysed by dihydrofolate reductase: folA1 (FTU_0291), folA2 (FTU_0374). Alternatively: Tetrahydrofolate + NADP+ <=> Dihydrofolate + NADPH + H+ (R00939, EC 1.5.1.3). Catalysed by dihydrofolate reductase: folA1, folA2.

De novo pyrimidine biosynthesis, glutamine (+ PRPP) => UMP (module M00051, partly present):
(1) L-Glutamine => Carbamoyl phosphate. 2 ATP + L-Glutamine + HCO3- + H2O <=> 2 ADP + Orthophosphate + L-Glutamate + Carbamoyl phosphate (R00575, EC 6.3.5.5). Catalysed by carbamoyl-phosphate synthase large subunit: carB (FTU_1669); carbamoyl-phosphate synthase small subunit: carA (FTU_1668).
(2) Carbamoyl phosphate => N-Carbamoyl-L-aspartate. Carbamoyl phosphate + L-Aspartate <=> Orthophosphate + N-Carbamoyl-L-aspartate (R01397, EC 2.1.3.2). Catalysed by aspartate carbamoyltransferase catalytic subunit: pyrB (FTU_1670).
(3) N-Carbamoyl-L-aspartate => (S)-Dihydroorotate. (S)-Dihydroorotate + H2O <=> N-Carbamoyl-L-aspartate (R01993, EC 3.5.2.3). Catalysed by dihydroorotase: pyrC (FTU_1665).
(4) (S)-Dihydroorotate => Orotate. (S)-Dihydroorotate + Quinone <=> Orotate + Hydroquinone (R01868, EC 1.3.5.2). Catalysed by dihydroorotate dehydrogenase: pyrD (FTU_1652).
(5) Orotate + 5-Phospho-alpha-D-ribose 1-diphosphate => Orotidine 5'-phosphate. Orotidine 5'-phosphate + Diphosphate <=> Orotate + 5-Phospho-alpha-D-ribose 1-diphosphate (R01870, EC 2.4.2.10). Catalysed by orotate phosphoribosyltransferase: pyrE (FTU_0490).
(6) Orotidine 5'-phosphate => UMP. Orotidine 5'-phosphate <=> UMP + CO2 (R00965, EC 4.1.1.23). Catalysed by orotidine-5'-phosphate decarboxylase: pyrF (FTU_1653).

NAD biosynthesis, aspartate => quinolinate => NAD (module M00115, partly present):
(1) L-Aspartate => Iminoaspartate. L-Aspartate + Oxygen <=> Iminoaspartate + Hydrogen peroxide (R00481, EC 1.4.3.16). Catalysed by L-aspartate oxidase: nadB (FTU_1484).
(2) Iminoaspartate => Quinolinate. Quinolinate + 2 H2O + Orthophosphate <=> Iminoaspartate + Glycerone phosphate (R04292, EC 2.5.1.72). Catalysed by quinolinate synthase: nadA (FTU_1486).
(3) Quinolinate => Nicotinate D-ribonucleotide. Nicotinate D-ribonucleotide + Diphosphate + CO2 <=> Quinolinate + 5-Phospho-alpha-D-ribose 1-diphosphate (R03348, EC 2.4.2.19). Catalysed by nicotinate-nucleotide pyrophosphorylase (carboxylating): nadC (FTU_1485).
(4) Nicotinate D-ribonucleotide => Deamino-NAD+. Reaction R03005. No gene is listed for this step.
(5) Deamino-NAD+ => NAD+. ATP + Deamino-NAD+ + Ammonia <=> AMP + Diphosphate + NAD+ (R00189, EC 6.3.1.5). Catalysed by NAD+ synthase: nadE (FTU_1289).

Pantothenate biosynthesis, valine/L-aspartate => pantothenate (module M00119, partly present):
(1) L-Valine <=> 3-Methyl-2-oxobutanoic acid. L-Valine + 2-Oxoglutarate <=> 3-Methyl-2-oxobutanoic acid + L-Glutamate (R01214, EC 2.6.1.42). Catalysed by branched-chain amino acid aminotransferase: ilvE (FTU_0234).
(2) 3-Methyl-2-oxobutanoic acid => 2-Dehydropantoate. 5,10-Methylenetetrahydrofolate + 3-Methyl-2-oxobutanoic acid + H2O <=> Tetrahydrofolate + 2-Dehydropantoate (R01226, EC 2.1.2.11). Catalysed by 3-methyl-2-oxobutanoate hydroxymethyltransferase: panB (FTU_1412).
(3) 2-Dehydropantoate => (R)-Pantoate. Reaction R02472. No gene is listed for this step.
(4) New starting compound: L-Aspartate => beta-Alanine. L-Aspartate <=> beta-Alanine + CO2 (R00489, EC 4.1.1.11). Catalysed by aspartate 1-decarboxylase: panD (FTU_1414).
(5) (R)-Pantoate + beta-Alanine => Pantothenate. ATP + (R)-Pantoate + beta-Alanine <=> AMP + Diphosphate + Pantothenate (R02473, EC 6.3.2.1). Catalysed by pantoate--beta-alanine ligase: panC (FTU_1413).

C1-unit interconversion, prokaryotes (module M00140, partly present):
(1) Tetrahydrofolate => 5,10-Methylenetetrahydrofolate. 5,10-Methylenetetrahydrofolate + Glycine + H2O <=> Tetrahydrofolate + L-Serine (R00945, EC 2.1.2.1). Catalysed by glycine hydroxymethyltransferase: glyA (FTU_1272).
(2) 5,10-Methylenetetrahydrofolate <=> 5,10-Methenyltetrahydrofolate. 5,10-Methylenetetrahydrofolate + NADP+ <=> 5,10-Methenyltetrahydrofolate + NADPH (R01220, EC 1.5.1.5). Catalysed by methylenetetrahydrofolate dehydrogenase (NADP+) / methenyltetrahydrofolate cyclohydrolase: folD (FTU_0931).
(3) 5,10-Methenyltetrahydrofolate <=> 10-Formyltetrahydrofolate. 5,10-Methenyltetrahydrofolate + H2O <=> 10-Formyltetrahydrofolate + H+ (R01655, EC 3.5.4.9). Catalysed by methylenetetrahydrofolate dehydrogenase (NADP+) / methenyltetrahydrofolate cyclohydrolase: folD.
(4) 10-Formyltetrahydrofolate => Tetrahydrofolate. Reaction R00943. No gene is listed for this step.

Further reactions:
  Demethylmenaquinol => Menaquinol. Demethylmenaquinol + S-Adenosyl-L-methionine <=> Menaquinol + S-Adenosyl-L-homocysteine (R09736, EC 2.1.1.163). Catalysed by demethylmenaquinone methyltransferase / 2-methoxy-6-polyprenyl-1,4-benzoquinol methylase: ubiE.
  Coproporphyrin III => Fe-coproporphyrin III. Fe-coproporphyrin III + 2 H+ <=> Coproporphyrin III + Fe2+ (R11329, EC 4.99.1.9). Catalysed by protoporphyrin/coproporphyrin ferrochelatase: hemH.
  D-Glucose 1-phosphate => UDP-glucose. UTP + D-Glucose 1-phosphate <=> Diphosphate + UDP-glucose (R00289, EC 2.7.7.9). Catalysed by UTP--glucose-1-phosphate uridylyltransferase: galU (FTU_0799).
  2-Oxo-3-hydroxy-4-phosphobutanoate <=> O-Phospho-4-hydroxy-L-threonine. O-Phospho-4-hydroxy-L-threonine + 2-Oxoglutarate <=> 2-Oxo-3-hydroxy-4-phosphobutanoate + L-Glutamate (R05085, EC 2.6.1.52). Catalysed by phosphoserine aminotransferase: serC (FTU_0607).
  Thiamine => Thiamin diphosphate. ATP + Thiamine <=> AMP + Thiamin diphosphate (R00619, EC 2.7.6.2). Catalysed by thiamine pyrophosphokinase: FTU_1342.
  6-Amino-6-deoxyfutalosine => Dehypoxanthine futalosine. 6-Amino-6-deoxyfutalosine + H2O <=> Dehypoxanthine futalosine + Adenine (R10668, EC 3.2.2.30). Catalysed by adenosylhomocysteine/aminodeoxyfutalosine nucleosidase: mtn (FTU_0452).
  8-Amino-7-(carboxyamino)nonanoate => Dethiobiotin. 8-Amino-7-(carboxyamino)nonanoate + ATP <=> Dethiobiotin + ADP + Orthophosphate (R12934, EC 6.3.3.3). Catalysed by dethiobiotin synthetase: bioD.
  D-Ribose 5-phosphate + D-Glyceraldehyde 3-phosphate + L-Glutamine => Pyridoxal phosphate. D-Ribose 5-phosphate + D-Glyceraldehyde 3-phosphate + L-Glutamine <=> Pyridoxal phosphate + L-Glutamate + 3 H2O + Orthophosphate (R10089, EC 4.3.3.6). Catalysed by pyridoxal 5'-phosphate synthase pdxS subunit: FTU_0561; pyridoxal 5'-phosphate synthase pdxT subunit: FTU_0562.
  Chorismate => 4-Amino-4-deoxychorismate. Chorismate + L-Glutamine <=> 4-Amino-4-deoxychorismate + L-Glutamate (R01716, EC 2.6.1.85). Catalysed by para-aminobenzoate synthetase / 4-amino-4-deoxychorismate lyase: FTU_0983.
  4-Amino-4-deoxychorismate => 4-Aminobenzoate. 4-Amino-4-deoxychorismate <=> 4-Aminobenzoate + Pyruvate (R05553, EC 4.1.3.38). Catalysed by para-aminobenzoate synthetase / 4-amino-4-deoxychorismate lyase: FTU_0983.
  Phylloquinone => Phylloquinol. Phylloquinone + NADH + H+ <=> Phylloquinol + NAD+ (R03816, EC 1.6.5.2). Catalysed by NAD(P)H dehydrogenase (quinone): wrbA (FTU_0199).
  Heme => Heme O. Heme + H2O + trans,trans-Farnesyl diphosphate <=> Heme O + Diphosphate (R07411, EC 2.5.1.141). Catalysed by heme o synthase: cyoE1 (FTU_0265), cyoE2 (FTU_0348).
  GTP => 7,8-Dihydroneopterin 3'-triphosphate. GTP + H2O <=> 7,8-Dihydroneopterin 3'-triphosphate + Formate (R00424, EC 3.5.4.16). Catalysed by GTP cyclohydrolase IA: folE (FTU_0990).
  Menaquinone => Menaquinol. Menaquinone + H+ + NADH <=> Menaquinol + NAD+ (R02964, EC 1.6.5.2). Catalysed by NAD(P)H dehydrogenase (quinone): wrbA.
  NAD+ => NADP+. ATP + NAD+ <=> ADP + NADP+ (R00104, EC 2.7.1.23). Catalysed by NAD+ kinase: ppnK (FTU_1453).
  Dihydrofolate <=> Folate. Dihydrofolate + NAD+ <=> Folate + NADH + H+ (R02235, EC 1.5.1.3). Catalysed by dihydrofolate reductase: folA1, folA2.
  Folate => Tetrahydrofolate. Tetrahydrofolate + 2 NAD+ <=> Folate + 2 NADH + 2 H+ (R00937, EC 1.5.1.3). Catalysed by dihydrofolate reductase: folA1, folA2.
  Tetrahydrofolate <=> THF-L-glutamate. ATP + Tetrahydrofolate + L-Glutamate <=> ADP + Orthophosphate + THF-L-glutamate (R00942, EC 6.3.2.17). Catalysed by dihydrofolate synthase / folylpolyglutamate synthase: folC.
  Folate => Tetrahydrofolate. Tetrahydrofolate + 2 NADP+ <=> Folate + 2 NADPH + 2 H+ (R00940, EC 1.5.1.3). Catalysed by dihydrofolate reductase: folA1, folA2.
  Dihydrofolate <=> Folate. Dihydrofolate + NADP+ <=> Folate + NADPH + H+ (R02236, EC 1.5.1.3). Catalysed by dihydrofolate reductase: folA1, folA2.
  Enzyme N6-(dihydrolipoyl)lysine <=> Enzyme N6-(lipoyl)lysine. Enzyme N6-(dihydrolipoyl)lysine + NAD+ <=> Enzyme N6-(lipoyl)lysine + NADH + H+ (R07618, EC 1.8.1.4). Catalysed by dihydrolipoyl dehydrogenase: lpd (FTU_1498).
  Pyridoxal <=> Pyridoxal phosphate. ATP + Pyridoxal <=> ADP + Pyridoxal phosphate (R00174, EC 2.7.1.35). Catalysed by pyridoxine kinase: pdxY1 (FTU_0268), pdxY2 (FTU_0351).
  L-Methionine => S-Adenosyl-L-methionine. Orthophosphate + Diphosphate + S-Adenosyl-L-methionine <=> ATP + L-Methionine + H2O (R00177, EC 2.5.1.6). Catalysed by S-adenosylmethionine synthetase: metK (FTU_0140).
  Pyridoxine <=> Pyridoxine phosphate. ATP + Pyridoxine <=> ADP + Pyridoxine phosphate (R01909, EC 2.7.1.35). Catalysed by pyridoxine kinase: pdxY1, pdxY2.
  L-Cysteine => [Enzyme]-S-sulfanylcysteine. [Enzyme]-cysteine + L-Cysteine <=> [Enzyme]-S-sulfanylcysteine + L-Alanine (R07460, EC 2.8.1.7). Catalysed by cysteine desulfurase: iscS (FTU_1258).
  Octanoic acid => [Lipoyl-carrier protein E2]-N6-octanoyl-L-lysine. ATP + Octanoic acid + Lipoyl-carrier protein E2 <=> [Lipoyl-carrier protein E2]-N6-octanoyl-L-lysine + AMP + Diphosphate (R12429, EC 6.3.1.20). Catalysed by lipoate---protein ligase: lplA (FTU_0733).
  7,8-Dihydrobiopterin => Tetrahydrobiopterin. Tetrahydrobiopterin + NADP+ <=> 7,8-Dihydrobiopterin + NADPH + H+ (R11765, EC 1.5.1.3). Catalysed by dihydrofolate reductase: folA1, folA2.
  THF-polyglutamate <=> THF-polyglutamate. ATP + THF-polyglutamate(n) + L-Glutamate <=> ADP + Orthophosphate + THF-polyglutamate(n+1) (R04241, EC 6.3.2.17). Catalysed by dihydrofolate synthase / folylpolyglutamate synthase: folC.

Modules complete in this genome:
  Adenine ribonucleotide biosynthesis, IMP => ADP,ATP (M00049)
  Pyrimidine ribonucleotide biosynthesis, UMP => UDP/UTP,CDP/CTP (M00052)
  Glutathione biosynthesis, glutamate => glutathione (M00118)
  Coenzyme A biosynthesis, pantothenate => CoA (M00120)
  Biotin biosynthesis, pimeloyl-ACP/CoA => biotin (M00123)
  Pimeloyl-ACP biosynthesis, BioC-BioH pathway, malonyl-ACP => pimeloyl-ACP (M00572)
  Lipoic acid biosynthesis, plants and bacteria, octanoyl-ACP => dihydrolipoyl-E2/H (M00881)
  Pyridoxal phosphate biosynthesis, R5P + glyceraldehyde-3P + glutamine => pyridoxal-P (M00916)
